Gut microbiome atlas model msp_0236: Biotin metabolism
Organism: [Eubacterium] ventriosum (metagenomic species pangenome msp_0236)
3 reactions.
The model file names no subsystems; reactions are grouped by the subsystem or pathway that their identifiers have in BiGG, VMH, KEGG or MetaCyc, so a group may be only a fragment of its pathway.

- PPi + Biotinyl-5-AMP -> ATP + H+ + BIOT in the cytosol. Biotin:CoA ligase (AMP-forming) (EC 6.2.1.11, 6.3.4.9, 6.3.4.10, 6.3.4.11, 6.3.4.15), no gene assigned.
- ATP + CO2 + 7-8-Diaminononanoate -> ADP + Phosphate + 3 H+ + Dethiobiotin in the cytosol. 7,8-Diaminononanoate:carbon-dioxide cyclo-ligase (EC 6.3.3.3), no gene assigned.
- Biotinyl-5-AMP + Apo-[carboxylase] -> AMP + Holo-[carboxylase] in the cytosol. Biotinyl-5'-AMP:apo-[carboxylase] ligase (AMP-forming) (EC 6.3.4.9, 6.3.4.10, 6.3.4.11, 6.3.4.15), no gene assigned.